One subsystem of Model Exported from COBRA Toolbox (hongzhonglu/yeast_GEM_multi_omics_analysis), a genome-scale metabolic model of Saccharomyces cerevisiae S288C: 15 reactions and 3 genes.

1. GDP-mannose antiport
   GDP-alpha-D-mannose (s_0743) + GMP (s_0783) → GDP-alpha-D-mannose (s_0744) + GMP (s_0782)  (cytoplasm)
   Genes: VRG4

2. GDP-alpha-D-mannose transport
   GDP-alpha-D-mannose (s_0743) ⇌ GDP-alpha-D-mannose (s_0744)  (cytoplasm)
   Genes: VRG4

3. UDPgalactose transport
   UDP-D-galactose (s_1541) → UDP-D-galactose (s_1542)  (cytoplasm)
   Genes: HUT1

4. GDP transport
   GDP (s_0740) ⇌ GDP (s_0739)  (cytoplasm)

5. H+ diffusion
   H+ (s_0794) ⇌ H+ (s_0797)  (cytoplasm)

6. water diffusion
   H2O (s_0803) ⇌ H2O (s_0806)  (cytoplasm)

7. ceramide transport
   ceramide backbone (s_3721) → ceramide backbone (s_3722)  (cytoplasm)
   Note: pseudo-reaction part of the SLIMEr formalism (PR #112); units in mg/gDWh

8. inositol phosphomannosylinositol phosphoceramide transport
   inositol phosphomannosylinositol phosphoceramide backbone (s_0859) → inositol phosphomannosylinositol phosphoceramide backbone (s_3723)  (cytoplasm)
   Note: pseudo-reaction part of the SLIMEr formalism (PR #112); units in mg/gDWh

9. inositol-P-ceramide transport
   inositol-P-ceramide backbone (s_0892) → inositol-P-ceramide backbone (s_3724)  (cytoplasm)
   Note: pseudo-reaction part of the SLIMEr formalism (PR #112); units in mg/gDWh

10. mannosylinositol phosphorylceramide transport
   mannosylinositol phosphorylceramide backbone (s_1114) → mannosylinositol phosphorylceramide backbone (s_3725)  (cytoplasm)
   Note: pseudo-reaction part of the SLIMEr formalism (PR #112); units in mg/gDWh

11. Copper-transporting ATPase (EC 3.6.3.54) (Cu(2+)-ATPase)
   ATP + H2O + Cu2(+) → ADP + H+ + phosphate + Cu2(+)  (cytoplasm)
   Genes: CCC2
   Note: added after new annotation (PR #142)

12. phosphate transport
   phosphate (s_1322) ⇌ phosphate (s_1325)  (cytoplasm)

13. UDP transport
   UDP (s_1538) ⇌ UDP (s_1539)  (cytoplasm)
   Note: added after Gapfilling (PR #185); unknown transporter

14. UMP transport
   UMP (s_1545) ⇌ UMP (s_1546)  (cytoplasm)

15. UDP-N-acetyl-alpha-D-glucosamine transport
   UDP-N-acetyl-alpha-D-glucosamine (s_1544) ⇌ UDP-N-acetyl-alpha-D-glucosamine (s_4025)  (cytoplasm)

Subsystem: Transport [c, g]